One subsystem of Path2Models BMID000000140266, a genome-scale metabolic model of Caldicellulosiruptor saccharolyticus (strain ATCC 43494 / DSM 8903): 30 reactions and 40 genes.
The model assigns no subsystems; reactions are grouped by the KEGG pathway of their KEGG reaction, so a group may be only a fragment of its pathway. Arrows are two-way because the pipeline did not curate directions.

1. ATP:L-aspartate 4-phosphotransferase, EC 2.7.2.4
   ATP + L-aspartate(1-) <=> 4-phosphonato-L-aspartic acid(2-) + ADP  (intracellular)
   Genes: Csac_0991 or MetaCyc_GJ17_1018_MONOMER

2. L-Aspartate-4-semialdehyde:NADP+ oxidoreductase (phosphorylating), EC 1.2.1.11
   H(+) + 4-phosphonato-L-aspartic acid(2-) + NADPH <=> L-aspartate 4-semialdehyde + NADP(+) + phosphate  (intracellular)
   Genes: Csac_1584 or MetaCyc_GJ17_1622_MONOMER

3. L-Homoserine:NAD+ oxidoreductase, EC 1.1.1.3
   H(+) + NADH(2-) + L-aspartate 4-semialdehyde <=> L-homoserine zwitterion + NAD(+)  (intracellular)
   Genes: Csac_0993

4. L-homoserine:NADP+ oxidoreductase, EC 1.1.1.3
   H(+) + L-aspartate 4-semialdehyde + NADPH <=> L-homoserine zwitterion + NADP(+)  (intracellular)
   Genes: Csac_0993 or MetaCyc_GJ17_1020_MONOMER

5. Acetyl-CoA:L-homoserine O-acetyltransferase, EC 2.3.1.31
   CoA + O-acetyl-L-homoserine zwitterion <=> acetyl-CoA(4-) + L-homoserine zwitterion  (intracellular)
   Genes: Csac_1575 or MetaCyc_GJ17_1613_MONOMER

6. acetyl-CoA:L-serine O-acetyltransferase, EC 2.3.1.30
   CoA + O-acetyl-L-serine zwitterion <=> acetyl-CoA(4-) + L-serine  (intracellular)
   Genes: Csac_0707 or MetaCyc_GJ17_725_MONOMER

7. L-serine hydro-lyase (adding homocysteine; L-cystathionine-forming), EC 4.2.1.22
   H2O + L-cystathionine dizwitterion <=> homocysteine zwitterion + L-serine  (intracellular)
   Genes: MetaCyc_GJ17_1774_MONOMER

8. 5-Methyltetrahydrofolate:L-homocysteine S-methyltransferase, EC 2.1.1.13, 2.1.1.14
   L-methionine zwitterion + (6S)-5,6,7,8-tetrahydrofolate <=> homocysteine zwitterion + 5-methyltetrahydrofolate(2-)  (intracellular)
   Genes: Csac_0898 or Csac_0302 or Csac_1165 or MetaCyc_GJ17_1192_MONOMER

9. 5-Methyltetrahydropteroyltri-L-glutamate:L-homocysteine S-methyltransferase, EC 2.1.1.14
   homocysteine zwitterion + 5-methyltetrahydropteroyltri-L-glutamate(4-) <=> tetrahydropteroyltri-L-glutamate(4-) + L-methionine zwitterion  (intracellular)
   Genes: Csac_0302 or Csac_0898 or Csac_1165 or MetaCyc_GJ17_312_MONOMER

10. ATP:L-methionine S-adenosyltransferase, EC 2.5.1.6
   H2O + ATP + L-methionine zwitterion <=> diphosphate(3-) + S-adenosyl-L-methionine + phosphate  (intracellular)
   Genes: Csac_0857 or MetaCyc_GJ17_879_MONOMER

11. S-adenosyl-L-methionine carboxy-lyase [(5-deoxy-5-adenosyl)(3-aminopropyl)methylsulfonium-forming], EC 4.1.1.50
   H(+) + S-adenosyl-L-methionine <=> CO(2) + S-adenosylmethioninaminium  (intracellular)
   Genes: Csac_1308 or MetaCyc_GJ17_1341_MONOMER

12. S-adenosylmethioninamine:putrescine 3-aminopropyltransferase, EC 2.5.1.16
   H(+) + spermidine(3+) + 5'-S-methyl-5'-thioadenosine <=> putrescine + S-adenosylmethioninaminium  (intracellular)
   Genes: Csac_1879 or MetaCyc_GJ17_1918_MONOMER

13. S-adenosylmethioninamine:spermidine 3-aminopropyltransferase, EC 2.5.1.16, 2.5.1.22
   H(+) + 5'-S-methyl-5'-thioadenosine + spermine(4+) <=> spermidine(3+) + S-adenosylmethioninaminium  (intracellular)
   Genes: Csac_1879 or MetaCyc_GJ17_417_MONOMER

14. S-Adenosyl-L-methionine:L-homocysteine S-methyltransferase, EC 2.1.1.-, 2.1.1.10
   H(+) + S-adenosyl-L-homocysteine + L-methionine zwitterion <=> homocysteine zwitterion + S-adenosyl-L-methionine  (intracellular)
   Genes: Csac_1165 or Csac_0302 or Csac_0898 or MetaCyc_GJ17_1192_MONOMER or MetaCyc_GJ17_1193_MONOMER

15. S-Adenosyl-L-homocysteine hydrolase, EC 3.3.1.1
   S-adenosyl-L-homocysteine + H2O <=> homocysteine zwitterion + adenosine  (intracellular)
   Genes: Csac_1467 or MetaCyc_GJ17_1503_MONOMER

16. O-acetyl-L-homoserine:hydrogen sulfide S-(3-amino-3-carboxypropyl)transferase, EC 2.5.1.49, 4.2.99.10, 4.2.99.8
   O-acetyl-L-homoserine zwitterion + hydrogen sulfide <=> homocysteine zwitterion + acetate  (intracellular)
   Genes: Csac_1574 or Csac_1639 or MetaCyc_GJ17_1612_MONOMER or MetaCyc_GJ17_1677_MONOMER

17. O3-acetyl-L-serine:hydrogen-sulfide 2-amino-2-carboxyethyltransferase, EC 2.5.1.47, 2.5.1.49, 2.5.1.65, 4.2.99.8
   acetate + L-cysteine zwitterion <=> O-acetyl-L-serine zwitterion + hydrogen sulfide  (intracellular)
   Genes: Csac_1736 or MetaCyc_GJ17_1774_MONOMER

18. O3-Acetyl-L-serine acetate-lyase (adding hydrogen sulfide), EC 2.5.1.47, 2.5.1.48
   H(+) + S-sulfo-L-cysteine + acetate <=> trioxidosulfanidosulfate(1-) + O-acetyl-L-serine zwitterion  (intracellular)
   Genes: MetaCyc_GJ17_1774_MONOMER

19. O-acetyl-L-homoserine acetate-lyase (L-homocysteine forming), EC 2.5.1.49
   H(+) + thioredoxin + trioxidosulfanidosulfate(1-) + O-acetyl-L-homoserine zwitterion <=> homocysteine zwitterion + thioredoxin disulfide + acetate + HSO(3)(-)  (intracellular)
   Genes: Csac_1574 or Csac_1639

20. Trimethylaminoacetate:L-homosysteine S-methyltransferase, EC 2.1.1.5
   homocysteine zwitterion + betaine <=> N,N-dimethylglycine zwitterion + L-methionine zwitterion  (intracellular)
   Genes: Csac_0302 or Csac_0898 or Csac_1165

21. S-(5-deoxy-D-ribos-5-yl)-L-homocysteine homocysteine-lyase [(4S)-4,5-dihydroxypentan-2,3-dione-forming], EC 4.4.1.21
   homocysteine zwitterion + (S)-4,5-dihydroxypentane-2,3-dione <=> S-(5-deoxy-D-ribos-5-yl)-L-homocysteine zwitterion  (intracellular)

22. S-Adenosyl-L-homocysteine homocysteinylribohydrolase, EC 3.2.2.9
   adenine + S-(5-deoxy-D-ribos-5-yl)-L-homocysteine zwitterion <=> S-adenosyl-L-homocysteine + H2O  (intracellular)

23. 3-Mercaptolactate:NAD+ oxidoreductase, EC 1.1.1.27
   H(+) + NADH(2-) + 3-mercaptopyruvate <=> NAD(+) + 3-Mercaptolactate  (intracellular)
   Genes: Csac_1027

24. 5-Methylthio-5-deoxy-D-ribose-1-phosphate ketol-isomerase, EC 5.3.1.23
   S-methyl-5-thio-alpha-D-ribose 1-phosphate(2-) <=> S-methyl-5-thio-D-ribulose 1-phosphate(2-)  (intracellular)
   Genes: Csac_1923 or MetaCyc_GJ17_1964_MONOMER

25. S-methyl-5'-thioadenosine:phosphate S-methyl-5-thio-alpha-D-ribosyl-transferase, EC 2.4.2.28
   adenine + S-methyl-5-thio-alpha-D-ribose 1-phosphate(2-) <=> 5'-S-methyl-5'-thioadenosine + phosphate  (intracellular)
   Genes: Csac_1924 or Csac_2325 or MetaCyc_GJ17_1965_MONOMER or MetaCyc_GJ17_2382_MONOMER

26. L-cysteate:2-oxoglutarate aminotransferase, EC 2.6.1.1
   2-oxoglutarate + L-cysteate(1-) <=> 3-sulfonatopyruvate(2-) + L-glutamate  (intracellular)
   Genes: Csac_1578 or MetaCyc_GJ17_791_MONOMER

27. 3-sulfino-L-alanine:2-oxoglutarate aminotransferase, EC 2.6.1.-, 2.6.1.1
   2-oxoglutarate + 3-sulfino-L-alanine <=> 3-sulfinyl-pyruvate + L-glutamate  (intracellular)
   Genes: Csac_1578

28. L-Cysteine:2-oxoglutarate aminotransferase, EC 2.6.1.1, 2.6.1.3
   2-oxoglutarate + L-cysteine zwitterion <=> 3-mercaptopyruvate + L-glutamate  (intracellular)
   Genes: Csac_1578

29. L-cysteine:2-oxoglutarate aminotransferase, EC 2.6.1.1
   2-oxoglutarate + L-cysteine zwitterion <=> 3-mercaptopyruvate + glutamate(1-)  (intracellular)
   Genes: Csac_1578

30. L-cystathionine cysteine-lyase (deaminating; 2-oxobutanoate-forming), EC 4.4.1.1
   H2O + L-cystathionine dizwitterion <=> NH4(+) + 2-oxobutanoate + L-cysteine zwitterion  (intracellular)
   Genes: MetaCyc_GJ17_1774_MONOMER

Genes: Csac_0991, MetaCyc_GJ17_1018_MONOMER, Csac_1584, MetaCyc_GJ17_1622_MONOMER, Csac_0993, MetaCyc_GJ17_1020_MONOMER, Csac_1923, MetaCyc_GJ17_1964_MONOMER, Csac_1924, Csac_2325, MetaCyc_GJ17_1965_MONOMER, MetaCyc_GJ17_2382_MONOMER, Csac_1879, MetaCyc_GJ17_1918_MONOMER, Csac_1308, MetaCyc_GJ17_1341_MONOMER, Csac_0898, Csac_0302, Csac_1165, MetaCyc_GJ17_1192_MONOMER, MetaCyc_GJ17_312_MONOMER, Csac_0857, MetaCyc_GJ17_879_MONOMER, Csac_1467, MetaCyc_GJ17_1503_MONOMER, MetaCyc_GJ17_1193_MONOMER, Csac_1736, MetaCyc_GJ17_1774_MONOMER, Csac_0707, MetaCyc_GJ17_725_MONOMER, Csac_1578, MetaCyc_GJ17_791_MONOMER, Csac_1027, Csac_1575, MetaCyc_GJ17_1613_MONOMER, Csac_1574, Csac_1639, MetaCyc_GJ17_1612_MONOMER, MetaCyc_GJ17_1677_MONOMER, MetaCyc_GJ17_417_MONOMER

Subsystem: Cysteine and methionine metabolism